A KEGG organism pathway
Organism: Salmonella enterica subsp. enterica serovar Typhi Ty2 (Prokaryotes > Bacteria > Enterobacteria > Salmonella)
Projected from a reference pathway through KEGG orthologs, so not all of it need apply to this organism.

[Reactions]
  L-Aspartate => 4-Phospho-L-aspartate. ATP + L-Aspartate <=> ADP + 4-Phospho-L-aspartate (R00480, EC 2.7.2.4). Catalysed by aspartate kinase: lysC (t4126); bifunctional aspartokinase / homoserine dehydrogenase 1: thrA (t0002); bifunctional aspartokinase / homoserine dehydrogenase 2: metL (t3517).
  Sulfate => Adenylyl sulfate. ATP + Sulfate <=> Diphosphate + Adenylyl sulfate (R00529, EC 2.7.7.4). Catalysed by sulfate adenylyltransferase subunit 1: cysN (t2835); sulfate adenylyltransferase subunit 2: cysD (t2836).
  Pyruvate + L-Aspartate 4-semialdehyde => (2S,4S)-4-Hydroxy-2,3,4,5-tetrahydrodipicolinate. L-Aspartate 4-semialdehyde + Pyruvate <=> (2S,4S)-4-Hydroxy-2,3,4,5-tetrahydrodipicolinate + H2O (R10147, EC 4.3.3.7). Catalysed by 4-hydroxy-tetrahydrodipicolinate synthase: dapA (t0370).
  (2S,4S)-4-Hydroxy-2,3,4,5-tetrahydrodipicolinate => 2,3,4,5-Tetrahydrodipicolinate. 2,3,4,5-Tetrahydrodipicolinate + NAD+ + H2O <=> (2S,4S)-4-Hydroxy-2,3,4,5-tetrahydrodipicolinate + NADH + H+ (R04198, EC 1.17.1.8). Catalysed by 4-hydroxy-tetrahydrodipicolinate reductase: dapB (t0066).
  (2S,4S)-4-Hydroxy-2,3,4,5-tetrahydrodipicolinate => 2,3,4,5-Tetrahydrodipicolinate. 2,3,4,5-Tetrahydrodipicolinate + NADP+ + H2O <=> (2S,4S)-4-Hydroxy-2,3,4,5-tetrahydrodipicolinate + NADPH + H+ (R04199, EC 1.17.1.8). Catalysed by 4-hydroxy-tetrahydrodipicolinate reductase: dapB.

[Other genes on the map]
  asd (t3981): aspartate-semialdehyde dehydrogenase [K00133; EC 1.2.1.11]

[Compounds on the reference map, across all species]
S-Adenosyl-L-methionine; Pyruvate; L-Aspartate; Sulfate; L-Arginine; L-Serine; L-Tyrosine; L-Threonine; Adenylyl sulfate; L-Aspartate 4-semialdehyde; Isonocardicin A; 3-(4-Hydroxyphenyl)pyruvate; Nocardicin E; Nocardicin A; 4-Phospho-L-aspartate; (S)-4-Hydroxymandelate; 4-Hydroxyphenylglyoxylate; 2,3,4,5-Tetrahydrodipicolinate; N-Acetyl-L-2-amino-6-oxopimelate; L-4-Hydroxyphenylglycine; SQ 26180; Nocardicin C; Isonocardicin C; Nocardicin G; (2S,4S)-4-Hydroxy-2,3,4,5-tetrahydrodipicolinate; C20911; C20912; C20913; C20914; C20915; C20916; Tabtoxin; Tabtoxinine-beta-lactam; Isotabtoxin; Tabtoxinine-delta-lactam; N1-Acetyl-tabtoxinine-beta-lactam; Sulfazecin; MM 42842; 3alpha-Hydroxy-3-aminoacylmonobactamic acid

Name of this pathway: Monobactam biosynthesis - Salmonella enterica subsp. enterica serovar Typhi Ty2
KEGG pathway stt00261
Class: Metabolism > Biosynthesis of other secondary metabolites

Monobactams are beta-lactam antibiotics containing a monocyclic beta-lactam nucleus, which is structurally different from penicillin and cephalosporin core structures with another fused ring. This diagram shows biosynthesis of nocardicin A, a naturally occurring monobactam, via the pentapeptide formed by condensation of L-4-hydroxyphenylglycine (L-pHPG), L-arginine and L-serine. Other naturally occurring monobactams are also shown but the biosynthetic pathway is not yet fully characterized. Sulfazecin and other 3-aminomonobactamic acid derivatives are derived from serine or threonine, and tabtoxinine-beta-lactam is a phytotoxin. Aztreonam, a synthetic monobactam originally isolated as SQ 26,180 from Chromobacterium violaceum, is the first clinically used monobactam.

[Related pathways]
  Alanine, aspartate and glutamate metabolism; Glycine, serine and threonine metabolism; Lysine biosynthesis; Phenylalanine, tyrosine and tryptophan biosynthesis
